Cardiolipin Biosynthesis CL(20:3(11Z,14Z,17Z)/14:0/20:5(5Z,8Z,11Z,14Z,17Z)/18:2(9Z,12Z)) (SMP0672121)

Organism: Rattus norvegicus
Category: Metabolite Pathway / Metabolic

Description:
Cardiolipin (CL) is an important component of the inner mitochondrial membrane where it constitutes about 20% of the total lipid composition. It is essential for the optimal function of numerous enzymes that are involved in mitochondrial energy metabolism (Wikipedia). Cardiolipin biosynthesis occurs mainly in the mitochondria, but there also exists an alternative synthesis route for CDP-diacylglycerol that takes place in the endoplasmic reticulum. This second route may supplement this pathway. All membrane-localized enzymes are coloured dark green in the image. First, dihydroxyacetone phosphate (or glycerone phosphate) from glycolysis is used by the cytosolic enzyme glycerol-3-phosphate dehydrogenase [NAD(+)] to synthesize sn-glycerol 3-phosphate. Second, the mitochondrial outer membrane enzyme glycerol-3-phosphate acyltransferase esterifies an acyl-group to the sn-1 position of sn-glycerol 3-phosphate to form 1-acyl-sn-glycerol 3-phosphate (lysophosphatidic acid or LPA). Third, the enzyme 1-acyl-sn-glycerol-3-phosphate acyltransferase converts LPA into phosphatidic acid (PA or 1,2-diacyl-sn-glycerol 3-phosphate) by esterifying an acyl-group to the sn-2 position of the glycerol backbone. PA is then transferred to the inner mitochondrial membrane to continue cardiolipin synthesis. Fourth, magnesium-dependent phosphatidate cytidylyltransferase catalyzes the conversion of PA into CDP-diacylglycerol. Fifth, CDP-diacylglycerol--glycerol-3-phosphate 3-phosphatidyltransferase synthesizes phosphatidylglycerophosphate (PGP). Sixth, phosphatidylglycerophosphatase and protein-tyrosine phosphatase dephosphorylates PGP to form phosphatidylglycerol (PG). Last, cardiolipin synthase catalyzes the synthesis of cardiolipin by transferring a phosphatidyl group from a second CDP-diacylglycerol to PG. It requires a divalent metal cation cofactor.

References:
PMID 15057822, PMID 22673903, PMID 15489334, PMID 15632090